Inositol Phosphate Metabolism in an organism or community that the file does not name
Subsystem of target_model_Cluster22_t1pks (kaist-sbml/gem), a genome-scale metabolic model of an organism or community that the file does not name. It holds 7 reactions and 8 genes.

- myo-Inositol + NAD+ → NADH + 2-Inosose + H+ in the cytoplasm. inositol 2-dehydrogenase (EC 1.1.1.18), encoded by XNR_RS02745 or SCO7254.
- 2-Inosose ⇌ H2O + 3,5/4-trihydroxycyclohexa-1,2-dione in the cytoplasm. inosose 2,3-dehydratase, encoded by XNR_RS20965.
- 3,5/4-trihydroxycyclohexa-1,2-dione + H2O ⇌ 5-Deoxy glucuronic acid + H+ in the cytoplasm. 3D-(3,5/4)-trihydroxycyclohexane-1,2-dione hydrolase, encoded by XNR_RS20985 or XNR_RS06545.
- 5-Deoxy glucuronic acid ⇌ 2-Deoxy-5-keto-D-gluconic acid in the cytoplasm. 5-Deoxy glucuronate isomerase, encoded by XNR_RS20980.
- ATP + 2-Deoxy-5-keto-D-gluconic acid → ADP + H+ + 5-dehydro-2-deoxy-D-gluconate 6-phosphate in the cytoplasm. 5-dehydro-2-deoxygluconokinase, encoded by XNR_RS20970.
- D-Glucose 6-phosphate → 1D-myo-Inositol 1-phosphate in the cytoplasm. myo-Inositol-1-phosphate synthase (EC 5.5.1.4), encoded by XNR_RS01915 or XNR_RS01915.
- D-Glucose 6-phosphate → 1L-myo-Inositol 1-phosphate in the cytoplasm. myo-Inositol-1-phosphate synthase, encoded by XNR_RS01915 or XNR_RS01915.